One subsystem of KBase model GCF_900011245.1, a genome-scale metabolic model of Bradyrhizobium sp.: 19 reactions and 19 genes.
The model file names no subsystems; reactions are grouped by the subsystem or pathway that their identifiers have in BiGG, VMH, KEGG or MetaCyc, so a group may be only a fragment of its pathway.

1. ATP:shikimate 3-phosphotransferase, EC 2.7.1.71
   ATP + Shikimate <-> ADP + H+ + 3-phosphoshikimate  (cytosol)
   Genes: BN2626_RS02910

2. Phosphoenolpyruvate:3-phosphoshikimate 5-O-(1-carboxyvinyl)-transferase, EC 2.5.1.19
   Phosphoenolpyruvate + 3-phosphoshikimate <-> Phosphate + 5-O--1-Carboxyvinyl-3-phosphoshikimate  (cytosol)
   Genes: BN2626_RS00495

3. 5-O-(1-Carboxyvinyl)-3-phosphoshikimate phosphate-lyase (chorismate-forming), EC 4.2.3.5
   5-O--1-Carboxyvinyl-3-phosphoshikimate -> Phosphate + Chorismate  (cytosol)
   Genes: BN2626_RS10135

4. Chorismate pyruvate-lyase (amino-accepting), EC 4.1.3.27
   L-Glutamine + Chorismate -> Pyruvate + L-Glutamate + H+ + Anthranilate  (cytosol)
   Genes: BN2626_RS11165

5. N-(5-Phospho-D-ribosyl)anthranilate:pyrophosphate phosphoribosyl-transferase, EC 2.4.2.18
   Anthranilate + PRPP -> PPi + H+ + N-5-phosphoribosyl-anthranilate  (cytosol)
   Genes: BN2626_RS32705

6. N-(5-Phospho-beta-D-ribosyl)anthranilate ketol-isomerase, EC 5.3.1.24
   N-5-phosphoribosyl-anthranilate <-> 1-(2-carboxyphenylamino)-1-deoxyribulose 5-phosphate  (cytosol)
   Genes: BN2626_RS00465

7. 1-(2-Carboxyphenylamino)-1-deoxy-D-ribulose-5-phosphate carboxy-lyase(cyclizing), EC 4.1.1.48
   H+ + 1-(2-carboxyphenylamino)-1-deoxyribulose 5-phosphate -> H2O + CO2 + Indoleglycerol phosphate  (cytosol)
   Genes: BN2626_RS32700

8. (1S,2R)-1-C-(indol-3-yl)glycerol 3-phosphate D-glyceraldehyde-3-phosphate-lyase, EC 4.1.2.8, 4.2.1.20
   Indoleglycerol phosphate <-> Glyceraldehyde3-phosphate + indol  (cytosol)
   Genes: BN2626_RS00455 and BN2626_RS00460

9. L-serine hydro-lyase (adding indole; L-tryptophan-forming), EC 4.2.1.122, 4.2.1.20
   L-Serine + indol -> H2O + L-Tryptophan  (cytosol)
   Genes: BN2626_RS00455 and BN2626_RS00460

10. chorismate pyruvate-lyase (amino-accepting; anthranilate-forming), EC 4.1.3.27
   NH3 + Chorismate -> H2O + Pyruvate + H+ + Anthranilate  (cytosol)
   Genes: BN2626_RS11165

11. Chorismate pyruvatemutase, EC 5.4.99.5
   Chorismate -> Prephenate  (cytosol)

12. Prephenate:NAD+ oxidoreductase(decarboxylating), EC 1.3.1.12
   NAD + Prephenate -> NADH + CO2 + p-hydroxyphenylpyruvate  (cytosol)
   Genes: BN2626_RS15800

13. Prephenate:NADP+ oxidoreductase(decarboxylating), EC 1.3.1.13
   NADP + Prephenate -> NADPH + CO2 + p-hydroxyphenylpyruvate  (cytosol)
   Genes: BN2626_RS15800

14. prephenate hydro-lyase (decarboxylating; phenylpyruvate-forming), EC 4.2.1.51, 4.2.1.91
   H+ + Prephenate -> H2O + CO2 + Phenylpyruvate  (cytosol)
   Genes: BN2626_RS20365 or BN2626_RS33660

15. L-arogenate:2-oxoglutarate aminotransferase, EC 2.6.1.57, 2.6.1.78
   Oxaloacetate + Pretyrosine <-> L-Aspartate + Prephenate  (cytosol)
   Genes: BN2626_RS15795

16. Shikimate:NADP+ 3-oxidoreductase, EC 1.1.1.25, 1.1.1.282
   NADP + Shikimate <-> NADPH + H+ + 3-Dehydroshikimate  (cytosol)
   Genes: BN2626_RS14215

17. Phosphoenolpyruvate:D-erythrose-4-phosphate C-(1-carboxyvinyl)transferase (phosphate hydrolysing, 2-carboxy-2-oxoethyl-forming), EC 2.5.1.54, 4.1.2.15
   H2O + Phosphoenolpyruvate + D-Erythrose4-phosphate -> Phosphate + DAHP  (cytosol)
   Genes: BN2626_RS03230 and BN2626_RS06120

18. 2-Dehydro-3-deoxy-D-arabino-heptonate 7-phosphate phosphate-lyase (cyclyzing), EC 4.2.3.4
   DAHP -> Phosphate + 5-Dehydroquinate  (cytosol)
   Genes: BN2626_RS02915

19. 3-Dehydroquinate hydro-lyase, EC 4.2.1.10
   5-Dehydroquinate -> H2O + 3-Dehydroshikimate  (cytosol)
   Genes: BN2626_RS23095 and BN2626_RS03685

Genes: BN2626_RS00455, BN2626_RS00460, BN2626_RS02910, BN2626_RS15800, BN2626_RS02915, BN2626_RS11165, BN2626_RS14215, BN2626_RS20365, BN2626_RS33660, BN2626_RS10135, BN2626_RS15795, BN2626_RS00465, BN2626_RS32705, BN2626_RS00495, BN2626_RS23095, BN2626_RS03685, BN2626_RS03230, BN2626_RS06120, BN2626_RS32700

Subsystem: Phenylalanine, tyrosine and tryptophan biosynthesis